One subsystem of 28133.90 (emmamglass/Bacterial_Pathogens_GENRE_Database), a genome-scale metabolic model of Prevotella nigrescens: 19 reactions and 26 genes.
The model file names no subsystems; reactions are grouped by the subsystem or pathway that their identifiers have in BiGG, VMH, KEGG or MetaCyc, so a group may be only a fragment of its pathway.
The model names genes by KEGG entries, such as bcae:A4V03_10115. These are probably homologs, not this organism's own genes.

reaction | equation | compartment | EC | gene rule | PMID
Alanine---Trna Ligase | L-Alanine + tRNA(Ala) + ATP <=> AMP + L-Alanyl-tRNA + PPi + H+ | cytosol | 6.1.1.7 | bcae:A4V03_10115 or pit:PIN17_A1049 | -
Isoleucyl-tRNA synthetase | L-Isoleucine + tRNA(Ile) + ATP <=> L-Isoleucyl-tRNA(Ile) + PPi + AMP + H+ | cytosol | 6.1.1.5 | sms:SMDSEM_019 or pit:PIN17_0023 | -
Asparaginyl-Trna Synthetase, Miotchondrial | L-Asparagine + tRNA(Asn) + ATP <=> Asn-tRNA(Asn) + PPi + AMP + H+ | cytosol | 6.1.1.22 | pit:PIN17_A1088 | -
L-Tryptophan -tRNA(Trp) ligase (AMP-forming) | L-Tryptophan + tRNA(Trp) + ATP <=> L-Tryptophanyl-tRNA(Trp) + PPi + AMP + H+ | cytosol | 6.1.1.2 | pit:PIN17_A0929 | -
L-Serine:tRNA(Ser) ligase (AMP-forming) | tRNA(Ser) + ATP + L-Serine <=> L-Seryl-tRNA(Ser) + PPi + AMP + 2 H+ | cytosol | 6.1.1.11 | pit:PIN17_A1473 | -
L-Proline:tRNA(Pro) ligase (AMP-forming) | tRNA(Pro) + L-Proline + ATP <=> L-Prolyl-tRNA(Pro) + PPi + AMP + 2 H+ | cytosol | 6.1.1.15 | pit:PIN17_0370 | -
Aspartyl-tRNA synthetase | tRNA(Asp) + ATP + L-Aspartate <=> L-Aspartyl-tRNA(Asp) + PPi + AMP + H+ | cytosol | 6.1.1.12, 6.1.1.23 | pit:PIN17_A1437 | -
Glycine:tRNA(Gly) ligase (AMP-forming) | tRNA(Gly) + ATP + Glycine <=> Glycyl-tRNA(Gly) + PPi + AMP + H+ | cytosol | 6.1.1.14 | pit:PIN17_A0105 | -
L-Tyrosine:tRNA(Tyr) ligase (AMP-forming) | L-Tyrosine + tRNA(Tyr) + ATP <=> L-Tyrosyl-tRNA(Tyr) + PPi + AMP + H+ | cytosol | 6.1.1.1 | pit:PIN17_A0647 or mbc:MYB_02065 | -
L-Phenylalanine:tRNA(Ala) ligase (AMP-forming) | L-Phenylalanine + tRNA(Phe) + ATP <=> L-Phenylalanyl-tRNA(Phe) + PPi + AMP + H+ | cytosol | 6.1.1.20 | pit:PIN17_0221 or pit:PIN17_0321 | -
L-Methionine:tRNAMet ligase (AMP-forming) | tRNA(Met) + ATP + L-Methionine <=> PPi + AMP + H+ + L-Methionyl-tRNA | cytosol | 6.1.1.10 | pit:PIN17_A0720 | -
L-Lysine:tRNALys ligase (AMP-forming) | tRNA(Lys) + ATP + L-Lysine <=> L-Lysyl-tRNA + PPi + AMP | cytosol | 6.1.1.6 | sng:SNE_A16900 or ahk:NCTC10172_01115 or pit:PIN17_A1110 | -
L-Valine:tRNAVal ligase (AMP-forming) | tRNA(Val) + ATP + L-Valine <=> L-Valyl-tRNA(Val) + PPi + AMP + H+ | cytosol | 6.1.1.9 | fbr:FBFL15_1149 or pit:PIN17_A1670 | -
L-Cysteine:tRNA(Cys) ligase (AMP-forming) | tRNA(Cys) + ATP + L-Cysteine <=> L-Cysteinyl-tRNA(Cys) + PPi + AMP + H+ | cytosol | 6.1.1.16 | pit:PIN17_A0537 | -
L-Glutamine:tRNA(Gln) ligase (AMP-forming) | tRNA(Gln) + ATP + L-Glutamine <=> Gln-tRNA(Gln) + PPi + AMP + H+ | cytosol | 6.1.1.18 | pit:PIN17_A1445 | -
Histidyl-tRNA synthetase | tRNA(His) + ATP + L-Histidine <=> L-Histidyl-tRNA(His) + PPi + AMP + H+ | cytosol | 6.1.1.21 | pit:PIN17_A1618 | -
Arginyl-tRNA synthetase | tRNA(Arg) + ATP + L-Arginine <=> L-Arginyl-tRNA + PPi + AMP + H+ | cytosol | 6.1.1.19 | pit:PIN17_A0674 | -
L-Threonine:tRNA(Thr) ligase (AMP-forming) | tRNA(Thr) + ATP + L-Threonine <=> L-Threonyl-tRNA(Thr) + PPi + AMP + 2 H+ | cytosol | 6.1.1.3 | pit:PIN17_A1522 | -
L-Leucine:tRNA(Leu) ligase (AMP-forming) | tRNA(Leu) + ATP + L-Leucine <=> L-Leucyl-tRNA + PPi + AMP + H+ | cytosol | 6.1.1.4 | pit:PIN17_A0551 | -

Subsystem: Aminoacyl-tRNA biosynthesis